Amino acid metabolism: Valine, Leucine and Isoleucine biosynthesis in an organism or community that the file does not name
Subsystem of SRR9220414.asm1 (Gibbons-Lab/2021_microbiome_course_data), a genome-scale metabolic model of an organism or community that the file does not name. It holds 3 reactions and 3 genes.
The model file names no subsystems; reactions are grouped by the subsystem or pathway that their identifiers have in BiGG, VMH, KEGG or MetaCyc, so a group may be only a fragment of its pathway.

- 2-(alpha-Hydroxyethyl)thiamine diphosphate + Pyruvate => (S)-2-Acetolactate + Thiamine diphosphate in the cytosol. Acetolactate synthase (step 2), encoded by k141_1_131 or k141_1_132.
- (S)-2-Aceto-2-hydroxybutanoate => (R)-3-Hydroxy-3-methyl-2-oxopentanoate in the cytosol. Ketol-acid reductoisomerase, encoded by k141_46_10.
- (R)-3-Hydroxy-3-methyl-2-oxopentanoate + H+ + NADPH => (R)-2,3-Dihydroxy-3-methylpentanoate + NADP+ in the cytosol. Ketol-acid reductoisomerase, (R)-2,3-Dihydroxy-3-methylpentanoate forming, encoded by k141_46_10.